One subsystem of 1702221.0 (lanl/friendlyNets), a genome-scale metabolic model of Faecalibaculum rodentium: 3 reactions and 3 genes.
The model file names no subsystems; reactions are grouped by the subsystem or pathway that their identifiers have in BiGG, VMH, KEGG or MetaCyc, so a group may be only a fragment of its pathway.

1. UDP-N-acetylmuramate:L-alanine ligase (ADP-forming), EC 6.3.2.8
   UDP-MurNAc + ATP + L-Alanine → UDP-N-acetylmuramoyl-L-alanine + ADP + Phosphate + H+  (cytosol)
   Genes: aalo17_RS04890

2. UDP-N-acetylmuramoyl-L-alanine:D-glutamate ligase(ADP-forming), EC 6.3.2.9
   D-Glutamate + ATP + UDP-N-acetylmuramoyl-L-alanine → ADP + Phosphate + H+ + UDP-N-acetylmuramoyl-L-alanyl-D-glutamate  (cytosol)
   Genes: murD

3. glutamate racemase, EC 5.1.1.3
   L-Glutamate ⇌ D-Glutamate  (cytosol)
   Genes: murI

Subsystem: D-Glutamine and D-glutamate metabolism